# De Novo Triacylglycerol Biosynthesis TG(20:0/i-22:0/i-21:0) (SMP0034386, PW035288)

Organism: Homo sapiens
Category: Metabolite Pathway / Metabolic

## Description
A triglyceride (TG, triacylglycerol, TAG, or triacylglyceride) is an ester derived from glycerol and three fatty acids. Triglycerides are the main constituents of body fat in humans and other animals, as well as vegetable fat. They are also present in the blood to enable the bidirectional transference of adipose fat and blood glucose from the liver, and are a major component of human skin oils. (Wikipedia) De novo biosynthesis of triglycerides is also known as the phosphatidic acid pathway, and it is mainly associated with the liver and adipose tissue. All membrane-localized enzymes are coloured dark green in the image. First, dihydroxyacetone phosphate (or glycerone phosphate) from glycolysis is used by the cytosolic enzyme glycerol-3-phosphate dehydrogenase [NAD(+)] to synthesize sn-glycerol 3-phosphate. Second, the mitochondrial outer membrane enzyme glycerol-3-phosphate acyltransferase esterifies an acyl-group to the sn-1 position of sn-glycerol 3-phosphate to form 1-acyl-sn-glycerol 3-phosphate (lysophosphatidic acid or LPA). The next three steps are localized to the endoplasmic reticulum membrane. The enzyme 1-acyl-sn-glycerol-3-phosphate acyltransferase converts LPA into phosphatidic acid (1,2-diacyl-sn-glycerol 3-phosphate) by esterifying an acyl-group to the sn-2 position of the glycerol backbone. Next, magnesium-dependent phosphatidate phosphatase catalyzes the conversion of phosphatidic acid into diacylglycerol. Last, the enzyme diacylglycerol O-acyltransferase synthesizes triacylglycerol from diacylglycerol and a fatty acyl-CoA.

## Proteins
Glycerol-3-phosphate acyltransferase 1, mitochondrial (GPAM, Q9HCL2); Glycerol-3-phosphate dehydrogenase [NAD(+)], cytoplasmic (GPD1, P21695); 1-acyl-sn-glycerol-3-phosphate acyltransferase alpha (AGPAT1, Q99943); Diacylglycerol O-acyltransferase 1 (DGAT1, O75907); Phosphatidate phosphatase LPIN1 (LPIN1, Q14693)

## Metabolites
Coenzyme A; DG(20:0/i-22:0/0:0); Dihydroxyacetone phosphate; Eicosanoyl-CoA; Glycerol 3-phosphate; Hydrogen Ion; Isodocosanoyl-CoA; Isoheneicosanoyl-CoA; LPA(20:0/0:0); NAD; NADH; PA(20:0/i-22:0); Phosphate; TG(20:0/i-22:0/i-21:0); Water

## Steps
1. NADH + Dihydroxyacetone phosphate + Hydrogen Ion => NAD + Glycerol 3-phosphate; catalysed by Glycerol-3-phosphate dehydrogenase [NAD(+)], cytoplasmic (GPD1)
2. Eicosanoyl-CoA + Glycerol 3-phosphate => Coenzyme A + LPA(20:0/0:0); catalysed by Glycerol-3-phosphate acyltransferase 1, mitochondrial (GPAM)
3. LPA(20:0/0:0) + Isodocosanoyl-CoA => Coenzyme A + PA(20:0/i-22:0); catalysed by 1-acyl-sn-glycerol-3-phosphate acyltransferase alpha (AGPAT1)
4. Water + PA(20:0/i-22:0) => DG(20:0/i-22:0/0:0) + Phosphate; catalysed by Phosphatidate phosphatase LPIN1 (LPIN1)
5. DG(20:0/i-22:0/0:0) + Isoheneicosanoyl-CoA => Coenzyme A + TG(20:0/i-22:0/i-21:0); catalysed by Diacylglycerol O-acyltransferase 1 (DGAT1)

## Linked pathways
Glycolysis via Dihydroxyacetone phosphate

## References
PMID 18238778, PMID 21873652, PMID 16214399, PMID 8944226, PMID 24549054, PMID 7772607, PMID 14702039, PMID 17974005